# Cardiolipin Biosynthesis CL(22:6(4Z,7Z,10Z,13Z,16Z,19Z)/20:3(11Z,14Z,17Z)/18:4(6Z,9Z,12Z,15Z)/16:1(9Z)) (SMP0335112)

Organism: Mus musculus
Category: Metabolite Pathway / Metabolic

## Description
Cardiolipin (CL) is an important component of the inner mitochondrial membrane where it constitutes about 20% of the total lipid composition. It is essential for the optimal function of numerous enzymes that are involved in mitochondrial energy metabolism (Wikipedia). Cardiolipin biosynthesis occurs mainly in the mitochondria, but there also exists an alternative synthesis route for CDP-diacylglycerol that takes place in the endoplasmic reticulum. This second route may supplement this pathway. All membrane-localized enzymes are coloured dark green in the image. First, dihydroxyacetone phosphate (or glycerone phosphate) from glycolysis is used by the cytosolic enzyme glycerol-3-phosphate dehydrogenase [NAD(+)] to synthesize sn-glycerol 3-phosphate. Second, the mitochondrial outer membrane enzyme glycerol-3-phosphate acyltransferase esterifies an acyl-group to the sn-1 position of sn-glycerol 3-phosphate to form 1-acyl-sn-glycerol 3-phosphate (lysophosphatidic acid or LPA). Third, the enzyme 1-acyl-sn-glycerol-3-phosphate acyltransferase converts LPA into phosphatidic acid (PA or 1,2-diacyl-sn-glycerol 3-phosphate) by esterifying an acyl-group to the sn-2 position of the glycerol backbone. PA is then transferred to the inner mitochondrial membrane to continue cardiolipin synthesis. Fourth, magnesium-dependent phosphatidate cytidylyltransferase catalyzes the conversion of PA into CDP-diacylglycerol. Fifth, CDP-diacylglycerol--glycerol-3-phosphate 3-phosphatidyltransferase synthesizes phosphatidylglycerophosphate (PGP). Sixth, phosphatidylglycerophosphatase and protein-tyrosine phosphatase dephosphorylates PGP to form phosphatidylglycerol (PG). Last, cardiolipin synthase catalyzes the synthesis of cardiolipin by transferring a phosphatidyl group from a second CDP-diacylglycerol to PG. It requires a divalent metal cation cofactor.

## Proteins
Glycerol-3-phosphate dehydrogenase [NAD(+)], cytoplasmic (Gpd1, P13707); Glycerol-3-phosphate dehydrogenase [NAD(+)], cytoplasmic (Gpd1, Q5DTS5); 1-Acyl-sn-glycerol-3-phosphate acyltransferase epsilon (Agpat5, Q9D1E8); 1-acyl-sn-glycerol-3-phosphate acyltransferase epsilon (Agpat5, Q8CGN6); Phosphatidate cytidylyltransferase 2 (Cds2, Q99L43); Phosphatidate cytidylyltransferase 2 (Cds2, Q6NSU1); CDP-diacylglycerol--glycerol-3-phosphate 3-phosphatidyltransferase, mitochondrial (Pgs1, Q8BHF7); CDP-diacylglycerol--glycerol-3-phosphate 3-phosphatidyltransferase, mitochondrial (Pgs1, Q8R4R7); Phosphatidylglycerophosphatase and protein-tyrosine phosphatase 1 (Ptpmt1, Q66GT5); Phosphatidylglycerophosphatase and protein-tyrosine phosphatase 1 (Ptpmt1, Q9D622); Glycerol-3-phosphate acyltransferase; Cardiolipin synthase

## Genes in the diagram
Gpam, Crls1

## Metabolites
Coenzyme A; Cytidine monophosphate; Cytidine triphosphate; Dihydroxyacetone phosphate; Docosahexaenoyl-CoA; Eicosatrienoyl-CoA; Glycerol 3-phosphate; Hydrogen Ion; LysoPA(22:6(4Z,7Z,10Z,13Z,16Z,19Z)/0:0); NAD; NADH; PG(16:0/16:0); Phosphate; Pyrophosphate; Water

## Reactions among these elements
1. Dihydroxyacetone phosphate + NADH => Glycerol 3-phosphate + NAD; enzyme: Glycerol-3-phosphate dehydrogenase [NAD(+)], cytoplasmic (Gpd1)
2. Docosahexaenoyl-CoA + Glycerol 3-phosphate => Coenzyme A + LysoPA(22:6(4Z,7Z,10Z,13Z,16Z,19Z)/0:0); enzyme: Glycerol-3-phosphate acyltransferase (Gpam)

## References
PMID 3027100, PMID 3755721, PMID 3015943, PMID 1721057, PMID 16682971, PMID 16141072